AGORA2 Enterococcus faecium UAA721: Bile acid metabolism
Organism: Enterococcus faecium UAA721
4 reactions and 3 genes.

1. Glycochenodeoxycholate hydrolysis by bile salt hydrolase (EC 3.5.1.24)
   glycochenodeoxycholate + H2O => chenodeoxycholate + Glycine + H+  (extracellular space)
   Genes: 1157459.3.1491.peg or 1157459.3.1524.peg or 1157459.3.556.peg

2. Glycocholate hydrolysis by bile salt hydrolase (EC 3.5.1.24)
   glycocholate + H2O => Cholate + Glycine + H+  (extracellular space)
   Genes: 1157459.3.1491.peg or 1157459.3.1524.peg or 1157459.3.556.peg

3. Taurochenodeoxycholate hydrolysis by bile salt hydrolase (EC 3.5.1.24, EC 3.5.1.74)
   H2O + taurochenodeoxycholate => chenodeoxycholate + H+ + Taurine  (extracellular space)
   Genes: 1157459.3.1491.peg or 1157459.3.1524.peg or 1157459.3.556.peg

4. Taurocholate hydrolysis by bile salt hydrolase (EC 3.5.1.24)
   H2O + taurocholate => Cholate + H+ + Taurine  (extracellular space)
   Genes: 1157459.3.1491.peg or 1157459.3.1524.peg or 1157459.3.556.peg

Genes: 1157459.3.1491.peg, 1157459.3.1524.peg, 1157459.3.556.peg